# Starch and sucrose metabolism - Leifsonia sp. McL0608
KEGG pathway leil00500
Organism: Leifsonia sp. McL0608 (Prokaryotes > Bacteria > Actinomycetota > Leifsonia)
Genes are placed on KEGG's reference pathway by orthology. The organism may not use every step.
Only part of this genome's gene assignments is listed here.
Class: Metabolism > Carbohydrate metabolism

## Reactions
* D-Glucose 1-phosphate <=> D-Glucose 6-phosphate (R08639, EC 5.4.2.2). Catalysed by phosphoglucomutase: pgm (AAYO93_00170).
